Cardiolipin Biosynthesis CL(15:0cyclo/19:iso/15:0cyclo/19:iso) (SMP0671738)

Organism: actinobacillus succinogenes 130Z
Category: Metabolite Pathway / Metabolic
Propagated by homology from SMP0631168

Description:
Phospholipids are membrane components in E. coli. The major phospholipids of E. coli are phosphatidylethanolamine, phosphatidylglycerol, and cardiolipin. All phospholipids contain sn-glycerol-3-phosphate esterified with fatty acids at the sn-1 and sn-2 positions. The reaction starts from a glycerone phosphate (dihydroxyacetone phosphate) produced in glycolysis. The glycerone phosphate is transformed into an sn-glycerol 3-phosphate (glycerol 3 phosphate) by NADPH-driven glycerol-3-phosphate dehydrogenase. sn-Glycerol 3-phosphate is transformed to a 1-acyl-sn-glycerol 3-phosphate (lysophosphatidic acid). This can be achieved by an sn-glycerol-3-phosphate acyltransferase that interacts either with a long-chain acyl-CoA or with an acyl-[acp]. The 1-acyl-sn-glycerol 3-phosphate is transformed into a 1,2-diacyl-sn-glycerol 3-phosphate (phosphatidic acid) through a 1-acylglycerol-3-phosphate O-acyltransferase. This compound is then converted into a CPD-diacylglycerol through a CTP phosphatidate cytididyltransferase. CPD-diacylglycerol can be transformed either into an L-1-phosphatidylserine or an L-1-phosphatidylglycerol-phosphate through a phosphatidylserine synthase or a phosphatidylglycerophosphate synthase, respectively. The L-1-phosphatidylserine transforms into L-1-phosphatidylethanolamine through a phosphatidylserine decarboxylase. On the other hand, L-1-phosphatidylglycerol-phosphate gets transformed into an L-1-phosphatidyl-glycerol through a phosphatidylglycerophosphatase. These 2 products combine to produce a cardiolipin and an ethanolamine. The L-1 phosphatidyl-glycerol can also interact with cardiolipin synthase resulting in a glycerol and a cardiolipin.